Arginine and proline metabolism in Streptococcus mutans 2ST1
Subsystem of AGORA2 Streptococcus mutans 2ST1, a genome-scale metabolic model of Streptococcus mutans 2ST1, version 2.01. It holds 21 reactions and 23 genes.

1. acetylglutamate kinase, EC 2.7.2.8
   N-acetyl-L-glutamate(2-) + ATP -> N-acetyl-L-gamma-glutamyl phosphate(3-) + ADP  (cytosol)
   Genes: 857148.3.668_19_1.peg
   MetaNetX MNXR382

2. acetylornithine transaminase, EC 2.6.1.11
   N(2)-acetyl-L-ornithine + 2-Oxoglutarate <-> 2-acetamido-5-oxopentanoate + L-glutamate  (cytosol)
   Genes: 857148.3.667_7.peg
   MetaNetX MNXR30610

3. glutamate 5-kinase, EC 2.7.2.11
   ATP + L-glutamate -> ADP + L-Glutamate 5-phosphate  (cytosol)
   Genes: 857148.3.276.peg
   MetaNetX MNXR32778

4. Glutamate-5-semialdehyde dehydrogenase, reversible, EC 1.2.1.41
   L-Glutamate 5-phosphate + H+ + NADPH <-> L-Glutamate 5-semialdehyde + NADP+ + phosphate  (cytosol)
   Genes: 857148.3.275.peg
   MetaNetX MNXR2454

5. Adenosylmethionine Decarboxylase, EC 4.1.1.50
   S-Adenosyl-L-methionine + H+ -> S-Adenosylmethioninamine + CO2  (cytosol)
   Rhea 15984; KEGG R00178; MetaNetX MNXR95455

6. Agmantine deiminase, EC 3.5.3.12
   agmatinium(2+) + H2O -> N-Carbamoylputrescine + Ammonium  (cytosol)
   Genes: SMU29_RS08990 or WP_002273609.1
   MetaNetX MNXR81576

7. amidase, EC 3.5.1.4
   4-Guanidinobutanamide + H2O -> 4-Guanidinobutanoate + Ammonium  (cytosol)
   Genes: SMU29_RS02950
   MetaNetX MNXR81677

8. L-Arginine:glycine amidinotransferase
   4-Aminobutanoate + L-arginine <-> 4-Guanidinobutanoate + Ornithine  (cytosol)
   Genes: SMU29_RS08480

9. amidase, EC 3.5.1.4
   H2O + 2-Phenylacetamide -> Ammonium + phenylacetate  (cytosol)
   Genes: SMU29_RS02950
   MetaNetX MNXR81678

10. amidase, EC 3.5.1.4
   Acetamide + H2O -> Acetate + Ammonium  (cytosol)
   Genes: SMU29_RS02950
   MetaNetX MNXR81680

11. amidase, EC 3.5.1.4
   Acrylamide + H2O -> acrylate + Ammonium  (cytosol)
   Genes: SMU29_RS02950
   MetaNetX MNXR81681

12. Carbamate kinase, EC 2.7.2.2
   ATP + CO2 + Ammonium <-> ADP + Carbamoyl phosphate + 2 H+  (cytosol)
   Genes: SMU29_RS08995 or arcC [WP_002262730.1]
   MetaNetX MNXR81878

13. N-acetylornithine carbamoyltransferase, EC 2.1.3.9
   N(2)-acetyl-L-ornithine + Carbamoyl phosphate -> N-Acetyl-L-citrulline + phosphate  (cytosol)
   Genes: WP_002274027.1 or SMU29_RS01410
   MetaNetX MNXR8742

14. L-Erythro-4-Hydroxyglutamate:2-Oxoglutarate Aminotransferase, EC 2.6.1.1
   2-Oxoglutarate + erythro-4-hydroxy-L-glutamate(1-) -> 4-hydroxy-2-oxoglutarate(2-) + L-glutamate  (cytosol)
   Genes: SMU29_RS06990 or SMU29_RS06325 or SMU29_RS01455 or WP_002274024.1
   MetaNetX MNXR33771

15. gamma-glutamyl-gamma aminobutyric acid dehydrogenase, EC 1.2.1.-
   gamma-glutamyl-gamma-butyraldehyde + H2O + NADP+ <-> gamma-glutamyl-gamma aminobutyric acid + 2 H+ + NADPH  (cytosol)
   Genes: SMU29_RS04330 or I6L88_RS04405 [WP_002263802.1]
   MetaNetX MNXR2598

16. Gamma-glutamyl-gamma aminobutyric acid dehydrogenase, NAD, EC 1.2.1.-
   gamma-glutamyl-gamma-butyraldehyde + H2O + NAD+ <-> gamma-glutamyl-gamma aminobutyric acid + 2 H+ + NADH  (cytosol)
   Genes: I6L88_RS04405 [WP_002263802.1] or SMU29_RS04330
   MetaNetX MNXR85589

17. methylthioadenosine nucleosidase, EC 3.2.2.16
   5-Methylthioadenosine + H2O -> 5-Methylthio-D-ribose + Adenine  (cytosol)
   Genes: SMU29_RS02255 and SMU29_RS02255
   MetaNetX MNXR3638

18. L-ProlineNADP+ 5-oxidoreductase, EC 1.5.1.2
   NADP+ + L-proline <-> 1-Pyrroline-5-carboxylate + 2 H+ + NADPH  (cytosol)
   Genes: SMU29_RS00805 or WP_002268892.1
   MetaNetX MNXR7299

19. L-ProlineNAD+ 5-Oxidoreductase, EC 1.5.1.2, 1.5.99.8
   NAD+ + L-proline -> 1-Pyrroline-5-carboxylate + 2 H+ + NADH  (cytosol)
   Genes: SMU29_RS00805 or WP_002268892.1
   Rhea 14108; KEGG R01248; MetaNetX MNXR102303

20. Spermidine:putrescine 4-aminobutyltransferase
   Putrescine + Spermidine <-> trimethylenediaminium + Homospermidine  (cytosol)
   Genes: SMU29_RS09050 or WP_002273608.1

21. Putrescine:putrescine 4-aminobutyltransferase (ammonia-forming)
   2 Putrescine <-> Homospermidine + Ammonium  (cytosol)
   Genes: WP_002273608.1 or SMU29_RS09050

Genes: 857148.3.668_19_1.peg, WP_002274027.1, SMU29_RS01410, 857148.3.667_7.peg, SMU29_RS08990, WP_002273609.1, SMU29_RS02950, SMU29_RS08480, SMU29_RS08995, arcC, SMU29_RS06990, SMU29_RS06325, SMU29_RS01455, WP_002274024.1, 857148.3.275.peg, SMU29_RS04330, I6L88_RS04405, 857148.3.276.peg, SMU29_RS02255, SMU29_RS00805, WP_002268892.1, SMU29_RS09050, WP_002273608.1